One subsystem of iCyj826 (Fxe/biomodels), a genome-scale metabolic model of an organism or community that the file does not name: 9 reactions and 5 genes.
The model file names no subsystems; reactions are grouped by the subsystem or pathway that their identifiers have in BiGG, VMH, KEGG or MetaCyc, so a group may be only a fragment of its pathway.

- 3 H2O + GTP → H+ + PPi + Formate + 2,5-Diamino-6-(5'-phosphoribosylamino)-4-pyrimidineone in the cytosol. GTP cyclohydrolase II (EC 3.5.4.25), encoded by Cyan7822_5568.
- H2O + H+ + 2,5-Diamino-6-(5'-phosphoribosylamino)-4-pyrimidineone → NH3 + 5-Amino-6--5-phosphoribosylaminouracil in the cytosol. 2,5-Diamino-6-hydroxy-4-(5-phosphoribosylamino)-pyrimidine (EC 3.5.4.26), encoded by Cyan7822_3943.
- H+ + NADPH + 5-Amino-6--5-phosphoribosylaminouracil → NADP + 5-Amino-6--5-phosphoribitylaminouracil in the cytosol. 5-amino-6-(5-phosphoribitylamino)uracil:NADP+ 1'-oxidoreductase (EC 1.1.1.193), encoded by Cyan7822_3943.
- H2O + 5-Amino-6--5-phosphoribitylaminouracil → H+ + Phosphate + 4--1-D-Ribitylamino-5-aminouracil in the cytosol. pyrimidine phosphatase (EC 3.1.3.-), no gene assigned.
- 4--1-D-Ribitylamino-5-aminouracil + 3-4-dihydroxy-2-butanone4-phosphate → 2 H2O + H+ + Phosphate + 6-7-Dimethyl-8--1-D-ribityllumazine in the cytosol. 6,7-Dimethyl-8-(1-D-ribityl)lumazine:6,7-dimethyl-8-(1-D-ribityl) (EC 2.5.1.9), encoded by Cyan7822_5493.
- 2 6-7-Dimethyl-8--1-D-ribityllumazine → Riboflavin + 4--1-D-Ribitylamino-5-aminouracil in the cytosol. Riboflavin synthase (EC 2.5.1.9), encoded by Cyan7822_1906.
- ATP + Riboflavin → ADP + FMN in the cytosol. ATP:riboflavin 5'-phosphotransferase (EC 2.7.1.26), encoded by Cyan7822_5397.
- H+ + ATP + FMN → PPi + FAD in the cytosol. ATP:FMN adenylyltransferase (EC 2.7.7.2), encoded by Cyan7822_5397.
- D-Ribulose5-phosphate → H+ + Formate + 3-4-dihydroxy-2-butanone4-phosphate in the cytosol. 3,4-Dihydroxy-2-butanone 4-phosphate synthase (EC 4.1.99.12), encoded by Cyan7822_5568.

Subsystem: Riboflavin metabolism